Pathway: alpha-Linolenic acid metabolism - Streptomyces malaysiensis subsp. malaysiensis CGMCC0516
KEGG pathway sauo00592
Organism: Streptomyces malaysiensis subsp. malaysiensis CGMCC0516 (Prokaryotes > Bacteria > Actinomycetota > Streptomyces)
Derived from the reference map by orthology, which does not show that the pathway is active here.
Only part of this genome's gene assignments is listed here.
Class: Metabolism > Lipid metabolism

Reactions:
- 3-Oxo-OPC8-CoA => OPC6-CoA. OPC6-CoA + Acetyl-CoA <=> CoA + 3-Oxo-OPC8-CoA (R07891, EC 2.3.1.16). Catalysed by acetyl-CoA acyltransferase: BV401_33340.
- 3-Oxo-OPC6-CoA => OPC4-CoA. OPC4-CoA + Acetyl-CoA <=> CoA + 3-Oxo-OPC6-CoA (R07895, EC 2.3.1.16). Catalysed by acetyl-CoA acyltransferase: BV401_33340.
- 3-Oxo-OPC4-CoA => (+)-7-Isojasmonic acid CoA. (+)-7-Isojasmonic acid CoA + Acetyl-CoA <=> CoA + 3-Oxo-OPC4-CoA (R07899, EC 2.3.1.16). Catalysed by acetyl-CoA acyltransferase: BV401_33340.
